Pathway: Homologous recombination - Bacillus subtilis subsp. subtilis OH 131.1
KEGG pathway bsus03440
Organism: Bacillus subtilis subsp. subtilis OH 131.1 (Prokaryotes > Bacteria > Bacilli > Bacillus)
Derived from the reference map by orthology, which does not show that the pathway is active here.
Class: Genetic Information Processing > Replication and repair

Genes
  Q433_14885: recombinase RecJ [K07462; EC 3.1.-.-]
  Q433_19925: single-stranded DNA-binding protein [K03111]
  Q433_22535: single-stranded DNA-binding protein [K03111]
  Q433_00020: recombinase RecF [K03629]
  Q433_13820: DNA recombination protein RecO [K03584]
  Q433_00145: recombinase RecR [K06187]
  Q433_09630: hypothetical protein [K03553]
  Q433_15750: DNA polymerase I [K02335; EC 2.7.7.7]
  Q433_14960: ATP-dependent DNA helicase RuvA [K03550]
  Q433_14955: ATP-dependent DNA helicase RuvB [K03551; EC 5.6.2.4]
  Q433_09090: ATP-dependent DNA helicase [K03655; EC 5.6.2.4]
  Q433_14805: hypothetical protein [K03581; EC 3.1.11.5]
  dnaE (Q433_15840): DNA polymerase III [K02337; EC 2.7.7.7]
  polC (Q433_09450): DNA polymerase III, polC [K03763; EC 2.7.7.7]
  Q433_00010: DNA polymerase III subunit beta [K02338; EC 2.7.7.7]
  Q433_00135: hypothetical protein [K02343; EC 2.7.7.7]
  Q433_13975: DNA polymerase III subunit delta [K02340; EC 2.7.7.7]
  Q433_00220: DNA polymerase III subunit delta' [K02341; EC 2.7.7.7]
  Q433_09010: primosomal protein N' [K04066; EC 5.6.2.4]
